Methionine and cysteine metabolism in Clostridium sp Marseille P2538
Subsystem of AGORA2 Clostridium sp Marseille P2538, a genome-scale metabolic model of Clostridium sp Marseille P2538, version 2.01. It holds 15 reactions and 22 genes.

1. S-adenosylhomocysteine nucleosidase reversible (AHCYSNS_r), EC 3.2.2.9
   S-Adenosyl-L-homocysteine + H2O ⇌ Adenine + S-Ribosyl-L-homocysteine  (cytosol)
   Genes: BN6689_RS19150
   MetaNetX MNXR579

2. S-ribosylhomocysteine cleavage enzyme (RHCCE), EC 4.4.1.21
   S-Ribosyl-L-homocysteine → 4,5-dihydroxy-2,3-pentanedione + L-homocysteine  (cytosol)
   Genes: BN6689_RS10700
   MetaNetX MNXR4623

3. O-Acetyl-L-homoserine acetate-lyase (AHSERL3), EC 2.5.1.49
   O-Acetyl-L-homoserine + Reduced thioredoxin + thiosulfate(2-) ⇌ Acetate + H+ + L-homocysteine + Sulfite + Oxidized thioredoxin  (cytosol)
   Genes: BN6689_RS09180 or BN6689_RS06125 or BN6689_RS01590
   MetaNetX MNXR93985

4. cysteine synthase (Thiosulfate) (CYSS3r), EC 2.5.1.47
   O-Acetyl-L-serine + Reduced thioredoxin + thiosulfate(2-) ⇌ Acetate + L-cysteine + H+ + Sulfite + Oxidized thioredoxin  (cytosol)
   Genes: BN6689_RS15510 or BN6689_RS06130
   MetaNetX MNXR82091

5. Cysteine Transaminase (CYSTA), EC 2.6.1.1, 2.6.1.3
   2-Oxoglutarate + L-cysteine ⇌ L-glutamate + 3-mercaptopyruvate  (cytosol)
   Genes: BN6689_RS11085 or BN6689_RS05915 or BN6689_RS08870
   KEGG R00896; MetaNetX MNXR96990

6. O-succinylhomoserine lyase (L-cysteine) (SHSL1), EC 2.5.1.48
   L-cysteine + O-Succinyl-L-homoserine → L-cystathionine + H+ + Succinate  (cytosol)
   Genes: BN6689_RS01590 or BN6689_RS06125 or BN6689_RS09180

7. 5-MethyltetrahydrofolateL-homocysteine S-methyltransferase (METSr), EC 2.1.1.13
   5-Methyltetrahydrofolate + L-homocysteine ⇌ H+ + L-methionine + 5,6,7,8-Tetrahydrofolate  (cytosol)
   Genes: (BN6689_RS08710 or BN6689_RS03905) or BN6689_RS08705
   MetaNetX MNXR3495

8. Methionine Adenosyltransferase (METAT), EC 2.5.1.6
   ATP + H2O + L-methionine → S-Adenosyl-L-methionine + phosphate + Diphosphate  (cytosol)
   Genes: BN6689_RS18205
   Rhea 21083; KEGG R00177; MetaNetX MNXR101407

9. O-acetylhomoserine (thiol)-lyase (AHSERL2), EC 2.5.1.49
   O-Acetyl-L-homoserine + Hydrogen sulfide → Acetate + H+ + L-homocysteine  (cytosol)
   Genes: BN6689_RS09180 or BN6689_RS06125 or BN6689_RS01590
   MetaNetX MNXR30666

10. homoserine O-succinyltransferase (HSST), EC 2.3.1.46
   L-homoserine + Succinyl-CoA → CoA + O-Succinyl-L-homoserine  (cytosol)
   Genes: BN6689_RS10865
   MetaNetX MNXR3051

11. O-succinylhomoserine lyase (H2S), irreversible (SHSL2), EC 4.2.99.9
   Hydrogen sulfide + O-Succinyl-L-homoserine → H+ + L-homocysteine + Succinate  (cytosol)
   Genes: BN6689_RS01590 or BN6689_RS06125 or BN6689_RS09180
   MetaNetX MNXR32404

12. RE3009C
   Phosphoadenosine phosphosulfate + Reduced thioredoxin → 2 H+ + adenosine 3,5-bismonophosphate(4-) + Sulfite + Oxidized thioredoxin  (cytosol)
   Genes: BN6689_RS07635 or BN6689_RS18995 or BN6689_RS14720
   MetaNetX MNXR83571

13. Serine acetyltransferase (EC 2.3.1.30) (SERATi)
   Acetyl-CoA + L-serine → O-Acetyl-L-serine + CoA  (cytosol)
   Genes: BN6689_RS11125
   MetaNetX MNXR4808

14. cysteine synthase (CYSS), EC 2.5.1.47
   O-Acetyl-L-serine + Hydrogen sulfide → Acetate + L-cysteine + H+  (cytosol)
   Genes: BN6689_RS15510 or BN6689_RS06130
   MetaNetX MNXR30965

15. L-Serine Ammonia-Lyase Ec:4.3.1.17 (r0060)
   L-serine → Ammonium + Pyruvate  (cytosol)
   Genes: (BN6689_RS16220 and BN6689_RS16225) or BN6689_RS09095
   MetaNetX MNXR84190

Genes: BN6689_RS19150, BN6689_RS09180, BN6689_RS06125, BN6689_RS01590, BN6689_RS15510, BN6689_RS06130, BN6689_RS11085, BN6689_RS05915, BN6689_RS08870, BN6689_RS10865, BN6689_RS18205, BN6689_RS08710, BN6689_RS03905, BN6689_RS08705, BN6689_RS07635, BN6689_RS18995, BN6689_RS14720, BN6689_RS10700, BN6689_RS11125, BN6689_RS16220, BN6689_RS16225, BN6689_RS09095